Nostoc-punctiforme (paromita98/RECONSTRUCTION-OF-GENOME-SCALE-METABOLIC-MODEL): L-threonine degradation V
Organism: Nostoc punctiforme
5 reactions and 2 genes.

1. L-serine ammonia-lyase (rxn00165_c0), EC 4.3.1.19, 4.2.1.16
   L-Serine -> Pyruvate + NH3  (cytosol)

2. L-threonine ammonia-lyase (2-oxobutanoate-forming) (rxn00737_c0), EC 4.3.1.19, 4.2.1.16
   L-Threonine -> NH3 + 2-Oxobutyrate  (cytosol)
   Genes: NC_010628_1_935272_933761

3. 3-methyl-2-oxobutanoate:NAD+ oxidoreductase (CoA-mehtylpropanoylating) (rxn00899_c0), EC 1.2.1.25
   NAD + CoA + 3-Methyl-2-oxobutanoate -> CO2 + NADH + Isobutyryl-CoA  (cytosol)
   Genes: NC_010628_1_4861945_4862910

4. 4-methyl-2-oxopentanoate:NAD+ oxidoreductase (CoA-mehtylpropanoylating) (rxn01207_c0), EC 1.2.1.25
   NAD + CoA + 4MOP -> CO2 + NADH + Isovaleryl-CoA  (cytosol)
   Genes: NC_010628_1_4861945_4862910

5. (S)-3-methyl-2-oxopentanoate:NAD+ 2-oxidoreductase (CoA-methylbutanoylating) (rxn02269_c0), EC 1.2.1.25
   NAD + CoA + 3MOP -> CO2 + NADH + 2-Methylbutyryl-CoA  (cytosol)
   Genes: NC_010628_1_4861945_4862910